One subsystem of Negativibacillus_faecipullorum_corn_gapFilled_adapted (ParkinsonLab/Chicken_microbiome), a genome-scale metabolic model of an organism or community that the file does not name: 9 reactions and 1 gene.

1. (3R)-3-Hydroxyacyl-CoA:NADP+ oxidoreductase, EC 1.1.1.36
   NADP + (R)-3-Hydroxyacyl-CoA <-> H+ + NADPH + 3-Oxoacyl-CoA  (cytosol)
   Genes: k141_720_459_1205
   KEGG R01779; MetaNetX MNXR107165

2. 3_Hydroxybutyryl_CoA_reductase, EC 1.1.1.36
   NAD + M_3_Hydroxybutyryl_CoA <-> 2 H+ + NADH + Acetoacetyl-CoA  (cytosol)
   Genes: k141_720_459_1205

3. (R)-3-Hydroxybutanoyl-CoA:NADP+ oxidoreductase, EC 1.1.1.36
   H+ + NADPH + Acetoacetyl-CoA -> NADP + (R)-3-Hydroxybutanoyl-CoA  (cytosol)
   Genes: k141_720_459_1205
   KEGG R01977; MetaNetX MNXR107256

4. (S)-3-Hydroxybutanoyl-CoA:NADP+ oxidoreductase, EC 1.1.1.36
   2 H+ + NADPH + Acetoacetyl-CoA -> NADP + 3-Hydroxybutanoyl-CoA  (cytosol)
   Genes: k141_720_459_1205
   KEGG R05576; MetaNetX MNXR109694

5. (3R)-3-Hydroxyacyl-CoA:NADP+ oxidoreductase, EC 1.1.1.36
   H+ + NADPH + 3-Oxodecanoyl-CoA <-> NADP + (R)-Hydroxydecanoyl-CoA  (cytosol)
   Genes: k141_720_459_1205

6. (R)-Hydroxyacyl-CoA:NADP oxidoreductase, EC 1.1.1.36
   H+ + NADPH + 3-Oxododecanoyl-CoA <-> NADP + (R)-3-Hydroxydodecanoyl-CoA  (cytosol)
   Genes: k141_720_459_1205

7. (3R)-3-Hydroxyacyl-CoA:NADP+ oxidoreductase, EC 1.1.1.36
   H+ + NADPH + 3-Oxotetradecanoyl-CoA <-> NADP + (R)-3-hydroxytetradecanoyl-coa  (cytosol)
   Genes: k141_720_459_1205

8. (3R)-3-Hydroxyacyl-CoA:NADP+ oxidoreductase, EC 1.1.1.36
   H+ + NADPH + 3-Oxohexanoyl-CoA <-> NADP + (R)-Hydroxyhexanoyl-CoA  (cytosol)
   Genes: k141_720_459_1205

9. (3R)-3-Hydroxyacyl-CoA:NADP+ oxidoreductase, EC 1.1.1.36
   H+ + NADPH + 3-Oxooctanoyl-CoA <-> NADP + (R)-Hydroxyoctanoyl-CoA  (cytosol)
   Genes: k141_720_459_1205

Subsystem: 4-oxopentanoate degradation